Starch and sucrose metabolism in an organism or community that the file does not name
Subsystem of SRR9205608.asm1 (Gibbons-Lab/2021_microbiome_course_data), a genome-scale metabolic model of an organism or community that the file does not name. It holds 4 reactions and 7 genes.
The model file names no subsystems; reactions are grouped by the subsystem or pathway that their identifiers have in BiGG, VMH, KEGG or MetaCyc, so a group may be only a fragment of its pathway.

1. Beta-glucosidase, EC 3.2.1.21, 3.2.1.74
   Cellobiose + H2O <-> 2 D-Glucose  (cytosol)
   Genes: k141_43_186 or k141_9_5
   KEGG R00306, R06104; MetaNetX MNXR96241

2. Beta-glucoside kinase
   ATP + Cellobiose + H2O -> ADP + D-Glucose 6-phosphate + D-Glucose + H+  (cytosol)
   Genes: k141_76_76
   MetaNetX MNXR96243

3. Alpha glucosidase, EC 3.2.1.20
   H2O + Maltose -> 2 D-Glucose  (cytosol)
   Genes: k141_101_147 or k141_80_151 or k141_80_157
   KEGG R00028; MetaNetX MNXR101350

4. PGMT_2
   Beta D Glucose 1 phosphate -> D-Glucose 6-phosphate  (cytosol)
   Genes: k141_37_241

Genes: k141_43_186, k141_9_5, k141_76_76, k141_101_147, k141_80_151, k141_80_157, k141_37_241